Nucleotide Salvage Pathway in an organism or community that the file does not name
Subsystem of iEcun (maureencarey/paradigm), a genome-scale metabolic model of an organism or community that the file does not name. It holds 46 reactions and 5 genes.
The model file names no subsystems; reactions are grouped by the subsystem or pathway that their identifiers have in BiGG, VMH, KEGG or MetaCyc, so a group may be only a fragment of its pathway.

- Adenosine + ATP => ADP + AMP + H+ in the cytoplasm. Adenosine kinase (EC 2.7.1.74, 2.7.1.20), no gene assigned. Rhea 20826, 20825; KEGG R00185; MetaNetX MNXR95456.
- ATP + Deoxyuridine => ADP + DUMP + H+ in the cytoplasm. Deoxyuridine kinase (ATP:Deoxyuridine) (EC 2.7.1.145, 2.7.1.21), no gene assigned. Rhea 28206, 28207; KEGG R02099; MetaNetX MNXR97817.
- ATP + DUMP => ADP + DUDP in the cytoplasm. Uridylate kinase (dUMP) (EC 2.7.4.13, 2.7.4.9, 2.7.4.4), no gene assigned. Rhea 30657, 30656; KEGG R02098; MetaNetX MNXR105160.
- ATP + DUDP => ADP + DUTP in the cytoplasm. Nucleoside-diphosphate kinase (ATP:dUDP) (EC 2.7.4.6), no gene assigned. Rhea 28584, 28583; KEGG R02331; MetaNetX MNXR101938.
- DUTP + H2O => DUMP + H+ + Diphosphate in the cytoplasm. DUTP diphosphatase (EC 3.6.1.-, 3.6.1.9, 3.6.1.23), no gene assigned. Rhea 10251, 10249; KEGG R02100; MetaNetX MNXR97822.
- DUMP + 5,10-Methylenetetrahydrofolate => 7,8-Dihydrofolate + DTMP in the cytoplasm. Thymidylate synthase (EC 2.1.1.45), no gene assigned. Rhea 12107, 12106; KEGG R02101; MetaNetX MNXR104889.
- ATP + DTMP => ADP + DTDP in the cytoplasm. DTMP kinase (EC 2.7.4.13, 2.7.4.9, 2.7.4.12), no gene assigned. Rhea 13520, 13518; KEGG R02094; MetaNetX MNXR97804.
- ATP + DTDP => ADP + DTTP in the cytoplasm. Nucleoside-diphosphate kinase (ATP:dTDP) (EC 2.7.4.6), no gene assigned. Rhea 27685, 27683; KEGG R02093; MetaNetX MNXR101937.
- DTTP + H2O => DTMP + H+ + Diphosphate in the cytoplasm. Nucleoside triphosphate pyrophosphorylase (dttp) (EC 3.6.1.19, 3.6.1.9), encoded by ECU04_1180 or ECU05_0870. Rhea 28535, 28536; KEGG R11323; MetaNetX MNXR97809.
- ADP + Glutaredoxin (reduced) => DADP + Glutaredoxin (oxidized) + H2O in the cytoplasm. Ribonucleoside-diphosphate reductase (ADP) (glutaredoxin), no gene assigned. MetaNetX MNXR104061.
- ATP + DADP => ADP + DATP in the cytoplasm. Nucleoside-diphosphate kinase (ATP:dADP) (EC 2.7.4.6), no gene assigned. Rhea 27674, 27677; KEGG R01137; MetaNetX MNXR101940.
- GDP + Glutaredoxin (reduced) => DGDP + Glutaredoxin (oxidized) + H2O in the cytoplasm. Ribonucleoside-diphosphate reductase (GDP) (glutaredoxin), no gene assigned. MetaNetX MNXR104063.
- ATP + DGDP => ADP + DGTP in the cytoplasm. Nucleoside-diphosphate kinase (ATP:dGDP) (EC 2.7.4.6), no gene assigned. Rhea 27691, 27692; KEGG R01857; MetaNetX MNXR96118.
- DGTP + H2O => Deoxyguanosine + Inorganic triphosphate in the cytoplasm. Nucleoside triphosphate tripolyhydrolase (EC 3.1.5.1), no gene assigned. Rhea 15194, 15193; KEGG R01856; MetaNetX MNXR102057.
- Deoxyguanosine + Phosphate <=> 2-Deoxy-D-ribose 1-phosphate + Guanine in the cytoplasm. Purine-nucleoside phosphorylase (Deoxyguanosine) (EC 2.4.2.4, 2.4.2.1), no gene assigned. Rhea 27738, 27741; KEGG R01969; MetaNetX MNXR103346.
- Guanine + H2O + H+ => Ammonium + Xanthine in the cytoplasm. Guanine deaminase (EC 3.5.4.3), no gene assigned. Rhea 14666, 14667; KEGG R01676; MetaNetX MNXR100464.
- Phosphate + Xanthosine <=> Alpha-D-Ribose 1-phosphate + Xanthine in the cytoplasm. Purine-nucleoside phosphorylase (Xanthosine) (EC 2.4.2.1, 2.4.2.-), no gene assigned. Rhea 27640, 27641; KEGG R02297; MetaNetX MNXR103349.
- H2O + Nicotinamide adenine dinucleotide + Xanthine => H+ + Nicotinamide adenine dinucleotide - reduced + Urate in the cytoplasm. Xanthine dehydrogenase (EC 1.17.1.4), no gene assigned. Rhea 16671, 16672; KEGG R02103; MetaNetX MNXR105225.
- Glutaredoxin (reduced) + UDP => DUDP + Glutaredoxin (oxidized) + H2O in the cytoplasm. Ribonucleoside-diphosphate reductase (UDP) (glutaredoxin), no gene assigned. MetaNetX MNXR104067.
- ATP + DAMP => ADP + DADP in the cytoplasm. Deoxyadenylate kinase (EC 2.7.4.13, 2.7.4.11, 2.7.4.3), no gene assigned. Rhea 23101, 23102; KEGG R01547; MetaNetX MNXR96117.
- ATP + Thymidine => ADP + DTMP + H+ in the cytoplasm. Thymidine kinase (ATP:thymidine) (EC 2.7.1.145, 2.7.1.21), no gene assigned. Rhea 19132, 19129; KEGG R01567; MetaNetX MNXR104885.
- ATP + UMP => ADP + UDP in the cytoplasm. UMP kinase (EC 2.7.4.4, 2.7.4.22, 2.7.4.14), no gene assigned. Rhea 24403, 24402; KEGG R00158; MetaNetX MNXR105118.
- AMP + GTP => ADP + GDP in the cytoplasm. Adentylate kinase (GTP) (EC 2.7.4.10, 2.7.4.4), no gene assigned. Rhea 29866, 29863; MetaNetX MNXR95452.
- 2 ATP + H+ => P1,P4-Bis(5'-adenosyl) tetraphosphate + Diphosphate in the cytoplasm. Ap4A synthetase (EC 2.7.7), no gene assigned. Rhea 34936, 34937; MetaNetX MNXR95858.
- Cytosine + H2O + H+ => Ammonium + Uracil in the cytoplasm. Cytosine deaminase (EC 3.5.4.1), no gene assigned. Rhea 20606, 20605; KEGG R00974; MetaNetX MNXR96927.
- ATP + DGMP => ADP + DGDP in the cytoplasm. Deoxyguanylate kinase (dGMP:ATP) (EC 2.7.4.13, 2.7.4.8, 2.7.4.12), no gene assigned. Rhea 12697, 12700; KEGG R02090; MetaNetX MNXR97320.
- H+ + Malonate semialdehyde + Nicotinamide adenine dinucleotide phosphate - reduced => 3-Hydroxypropanoate + Nicotinamide adenine dinucleotide phosphate in the cytoplasm. Malonic semialdehyde reductase (EC 1.1.1.-, 1.1.1.298), no gene assigned. Rhea 26438, 26440; KEGG R09289; MetaNetX MNXR101737.
- ATP + GDP => ADP + GTP in the cytoplasm. Nucleoside-diphosphate kinase (ATP:GDP) (EC 2.7.4.6), no gene assigned. Rhea 27688, 27687; KEGG R00330; MetaNetX MNXR96119.
- ATP + UDP => ADP + UTP in the cytoplasm. Nucleoside-diphosphate kinase (ATP:UDP) (EC 2.7.4.6), no gene assigned. Rhea 25098, 25099; KEGG R00156; MetaNetX MNXR101935.
- GDP + Reduced thioredoxin => DGDP + H2O + Oxidized thioredoxin in the cytoplasm. Ribonucleoside-diphosphate reductase (GDP) (EC 1.17.4.1), no gene assigned. KEGG R02019; MetaNetX MNXR104062.
- AMP + ATP => 2 ADP in the cytoplasm. Adenylate kinase (EC 2.7.4.3), no gene assigned. Rhea 12974, 12976; KEGG R00127; MetaNetX MNXR95450.
- AMP + ITP => ADP + IDP in the cytoplasm. Adentylate kinase (ITP), no gene assigned. Rhea 29869, 29870; MetaNetX MNXR95453.
- ATP + CMP => ADP + CDP in the cytoplasm. Cytidylate kinase (CMP) (EC 2.7.4.25, 2.7.4.14), no gene assigned. Rhea 11603, 11602; KEGG R00512; MetaNetX MNXR97047.
- ATP + CDP => ADP + CTP in the cytoplasm. Nucleoside-diphosphate kinase (ATP:CDP) (EC 2.7.4.6), no gene assigned. Rhea 25239, 25237; KEGG R00570; MetaNetX MNXR101936.
- CDP + Reduced thioredoxin => DCDP + H2O + Oxidized thioredoxin in the cytoplasm. Ribonucleoside-diphosphate reductase (CDP) (EC 1.17.4.1), no gene assigned. KEGG R02024; MetaNetX MNXR104064.
- ATP + DCDP => ADP + DCTP in the cytoplasm. Nucleoside-diphosphate kinase (ATP:dCDP) (EC 2.7.4.6), no gene assigned. Rhea 27681, 27680; KEGG R02326; MetaNetX MNXR101939.
- CDP + Glutaredoxin (reduced) => DCDP + Glutaredoxin (oxidized) + H2O in the cytoplasm. Ribonucleoside-diphosphate reductase (CDP) (glutaredoxin), no gene assigned. MetaNetX MNXR104065.
- ATP + DCMP => ADP + DCDP in the cytoplasm. Cytidylate kinase (dCMP) (EC 2.7.4.13, 2.7.4.25, 2.7.4.14), no gene assigned. Rhea 25094, 25096; KEGG R01665; MetaNetX MNXR97053.
- 5,6-dihydrouracil + Nicotinamide adenine dinucleotide => H+ + Nicotinamide adenine dinucleotide - reduced + Uracil in the cytoplasm. Dihydrouracil dehydrogenase (NAD) (EC 1.3.1.1), no gene assigned. Rhea 20192, 20190; KEGG R00977; MetaNetX MNXR97816.
- ADP + Reduced thioredoxin => DADP + H2O + Oxidized thioredoxin in the cytoplasm. Ribonucleoside-diphosphate reductase (ADP) (EC 1.17.4.1), no gene assigned. KEGG R02017; MetaNetX MNXR104060.
- Reduced thioredoxin + UDP => DUDP + H2O + Oxidized thioredoxin in the cytoplasm. Ribonucleoside-diphosphate reductase (UDP) (EC 1.17.4.1), no gene assigned. KEGG R02018; MetaNetX MNXR104066.
- GTP => 3',5'-Cyclic GMP + Diphosphate in the cytoplasm. Guanylate cyclase (EC 4.6.1.1, 4.6.1.2), encoded by ECU09_0460 or ECU11_1160. Rhea 13668, 13667; KEGG R00434; MetaNetX MNXR100463.
- 3',5'-Cyclic GMP + H2O => GMP + H+ in the cytoplasm. 3',5'-cyclic-nucleotide phosphodiesterase (EC 3.1.4.17, 3.1.4.35), encoded by ECU03_0100. Rhea 16960, 16958; KEGG R01234; MetaNetX MNXR100078.
- ATP + GMP => ADP + GDP in the cytoplasm. Guanylate kinase (GMP:ATP) (EC 2.7.4.8), no gene assigned. Rhea 20782, 20783; KEGG R00332; MetaNetX MNXR100144.
- ATP + H+ + Nicotinate D-ribonucleotide <=> Deamino-NAD+ + Diphosphate in the cytoplasm. Nicotinate-nucleotide adenylyltransferase (EC 2.7.7.1, 2.7.7.18), no gene assigned. Rhea 22863, 22861; KEGG R03005; MetaNetX MNXR101978.
- H2O + Xanthosine 5'-phosphate => Phosphate + Xanthosine in the cytoplasm. 5'-nucleotidase (XMP) (EC 3.1.3.5), no gene assigned. Rhea 28530, 28533; KEGG R02719; MetaNetX MNXR102029.